One subsystem of 12842 (SBRG/Pseudomonas_putida_GEMs), a genome-scale metabolic model of an organism or community that the file does not name: 7 reactions and 10 genes.
The model file names no subsystems; reactions are grouped by the subsystem or pathway that their identifiers have in BiGG, VMH, KEGG or MetaCyc, so a group may be only a fragment of its pathway.

1. acetaldehyde dehydrogenase acetylating, EC 1.2.1.10
   Acetaldehyde + Coenzyme A + Nicotinamide adenine dinucleotide <=> Acetyl-CoA + H+ + Nicotinamide adenine dinucleotide - reduced  (cytosol)
   Genes: pWW0_093 or 31800_00782

2. phosphotransacetylase, EC 2.3.1.8
   Acetyl-CoA + Phosphate <=> Acetyl phosphate + Coenzyme A  (cytosol)
   Genes: PP_0774

3. acetyl CoA synthetase, EC 6.2.1.1
   Acetate + ATP + Coenzyme A => Acetyl-CoA + AMP + Diphosphate  (cytosol)
   Genes: PP_4487 or PP_3071

4. D lactate dehydrogenase, EC 1.1.1.28
   D-Lactate + Nicotinamide adenine dinucleotide <=> H+ + Nicotinamide adenine dinucleotide - reduced + Pyruvate  (cytosol)
   Genes: PP_1649

5. (S)-Malate:(acceptor) oxidoreductase, EC 1.1.5.4
   Flavin adenine dinucleotide oxidized + L-Malate => Flavin adenine dinucleotide reduced + Oxaloacetate  (cytosol)
   Genes: PP_0751 or PP_1251

6. oxaloacetate decarboxylase, EC 4.1.1.3
   H+ + Oxaloacetate => CO2 + Pyruvate  (cytosol)
   Genes: PP_1024

7. Acetate-CoA ligase (AMP-forming), EC 6.2.1.17
   ATP + Coenzyme A + Propionate (n-C3:0) => AMP + Propanoyl-CoA + Diphosphate  (mitochondrion)
   Genes: 12633_04733

Subsystem: Pyruvate metabolism